Path2Models BMID000000141010: Lysine degradation
Organism: Chlamydophila pneumoniae J138
2 reactions and 3 genes.
The model assigns no subsystems; reactions are grouped by the KEGG pathway of their KEGG reaction, so a group may be only a fragment of its pathway. Arrows are two-way because the pipeline did not curate directions.

1. 2-Oxoadipate:lipoamde 2-oxidoreductase(decarboxylating and acceptor-succinylating) (MNXR48472_i), EC 1.2.4.2
   2 H(+) + 2-oxoadipate(2-) + Enzyme N6-(lipoyl)lysine <=> CO(2) + [Dihydrolipoyllysine-residue succinyltransferase] S-glutaryldihydrolipoyllysine  (intracellular)
   Genes: CPj0378
   KEGG R01940

2. Glutaryl-CoA:dihydrolipoamide S-succinyltransferase (MNXR15077_i), EC 2.3.1.61
   dihydrolipoylprotein + glutaryl-CoA(5-) <=> CoA + [Dihydrolipoyllysine-residue succinyltransferase] S-glutaryldihydrolipoyllysine  (intracellular)
   Genes: CPj0377 or CPj0527
   KEGG R02571